Model specific in Yarrowia lipolytica
Subsystem of v4.1.2 (Halion1/dFBA-Y.lipo), a genome-scale metabolic model of Yarrowia lipolytica. It holds 12 reactions.

1. Amino acid composition (xAMINOACID)
   0.388 L-alanine + 0.229 L-arginine + 0.259 L-asparagine + 0.259 L-aspartate + 0.047 L-cysteine + 0.316 L-glutamate + 0.316 L-glutamine + 0.283 L-glycine + 0.148 L-histidine + 0.21 L-isoleucine + 0.421 L-leucine + 0.334 L-lysine + 0.148 L-methionine + 0.229 L-phenylalanine + 0.225 L-proline + 0.269 L-serine + 0.292 L-threonine + 0.047 L-tryptophan + 0.148 L-tyrosine + 0.292 L-valine → protein  (cytoplasm)
   Note: Modeling reaction

2. Biomass production (xBIOMASS)
   0.0757 AMP + 86.7881 ATP + 0.4068 chitin + 0.0578 CMP + 0.0383 dAMP + 0.0377 dCMP + 0.0377 dGMP + 0.0383 dTMP + 0.093 GMP + 0.0032 trehalose + 0.0623 UMP + 0.4415 (1-3)-beta-D-glucan + 0.1104 mannan + protein + lipids → 86.7881 ADP + 86.7881 phosphate + biomass  (cytoplasm)
   Note: Modeling reaction

3. Non-growth associated maintenance (NGAM) (xMAINTENANCE)
   ATP → ADP + phosphate  (cytoplasm)
   Note: Modeling reaction

4. Acyl-CoAs pool (xPOOL_AC_EM)
   0.003 lauroyl-CoA + 0.002 myristoyl-CoA + 0.19 palmitoyl-CoA + 0.042 stearoyl-CoA + 0.515 oleoyl-CoA + 0.199 linoleoyl-CoA ⇌ 0.951 acyl-CoA  (endoplasmic reticulum membrane)
   Note: Modeling reaction

5. Acyl-CoAs pool (xPOOL_AC_LP)
   0.003 lauroyl-CoA + 0.002 myristoyl-CoA + 0.19 palmitoyl-CoA + 0.042 stearoyl-CoA + 0.515 oleoyl-CoA + 0.199 linoleoyl-CoA ⇌ 0.951 acyl-CoA  (lipid particle)
   Note: Modeling reaction

6. Acyl-CoAs pool (xPOOL_AC_MM)
   0.515 oleoyl-CoA + 0.199 linoleoyl-CoA + 0.003 lauroyl-CoA + 0.002 myristoyl-CoA + 0.19 palmitoyl-CoA + 0.042 stearoyl-CoA ⇌ 0.951 acyl-CoA  (mitochondrial membrane)
   Note: Modeling reaction

7. Fatty acids pool (xPOOL_FA_EM)
   0.003 laurate + 0.002 myristate + 0.19 palmitate + 0.042 stearate + 0.515 oleate + 0.199 linoleate ⇌ 0.951 fatty acid  (endoplasmic reticulum membrane)
   Note: Modeling reaction

8. Fatty acids pool (xPOOL_FA_EN)
   0.515 oleate + 0.19 palmitate + 0.042 stearate + 0.003 laurate + 0.002 myristate + 0.199 linoleate ⇌ 0.951 fatty acid  (cell envelope)
   Note: Modeling reaction

9. Fatty acids pool (xPOOL_FA_LP)
   0.003 laurate + 0.002 myristate + 0.19 palmitate + 0.042 stearate + 0.515 oleate + 0.199 linoleate ⇌ 0.951 fatty acid  (lipid particle)
   Note: Modeling reaction

10. Lipids pool (xLIPID)
   21.176 ergosterol [cytoplasm] + 0.1 ergosteryl palmitoleate [lipid particle] + 0.305 ergosteryl oleate [lipid particle] + 1.967 phosphatidyl-L-serine [endoplasmic reticulum membrane] + 12.51 triglyceride [lipid particle] + 3.152 fatty acid [lipid particle] + 3.6 1-phosphatidyl-1D-myo-inositol [endoplasmic reticulum membrane] + 0.842 cardiolipin [mitochondrial membrane] + 3.399 phosphatidate [lipid particle] + 10.101 phosphatidylethanolamine [lipid particle] + 14.24 phosphatidylcholine [lipid particle] → 1000 lipids [cytoplasm]
   Note: Modeling reaction

11. Fatty acids pool (xPOOL_FA_MI)
   0.003 laurate + 0.002 myristate + 0.19 palmitate + 0.042 stearate + 0.515 oleate + 0.199 linoleate ⇌ 0.951 fatty acid  (mitochondrion)
   Note: Modeling reaction

12. Fatty acids pool (xPOOL_FA_MM)
   0.19 palmitate + 0.042 stearate + 0.003 laurate + 0.002 myristate + 0.515 oleate + 0.199 linoleate ⇌ 0.951 fatty acid  (mitochondrial membrane)
   Note: Modeling reaction